model_tgondii_dss (BioSystemsUM/merlinv4_paper): Limonene and pinene degradation
Organism: Toxoplasma gondii ME49
5 reactions and 4 genes.

1. Perillyl aldehyde + H2O + NAD+ <=> Perillic acid + NADH + H+, EC 1.2.1.3
   H2O + NAD+ + Perillyl aldehyde <-> H+ + NADH + Perillic acid  (inside)
   Genes: TGME49_288450 or TGME49_264000
   KEGG R06366

2. (4R)-7-Hydroxy-4-isopropenyl-7-methyl-2-oxo-oxepanone <=> (3R)-3-Isopropenyl-6-oxoheptanoate, EC 1.14.13.105
   (4R)-7-Hydroxy-4-isopropenyl-7-methyl-2-oxo-oxepanone <-> (3R)-3-Isopropenyl-6-oxoheptanoate  (inside)
   KEGG R09392

3. (4S)-7-Hydroxy-4-isopropenyl-7-methyl-2-oxo-oxepanone <=> (3S)-3-Isopropenyl-6-oxoheptanoate, EC 1.14.13.105
   (4S)-7-Hydroxy-4-isopropenyl-7-methyl-2-oxo-oxepanone <-> (3S)-3-Isopropenyl-6-oxoheptanoate  (inside)
   KEGG R09391

4. cis-2-Methyl-5-isopropylhexa-2,5-dienoyl-CoA + H2O <=> 3-Hydroxy-2,6-dimethyl-5-methylene-heptanoyl-CoA, EC 4.2.1.17
   H2O + cis-2-Methyl-5-isopropylhexa-2,5-dienoyl-CoA <-> 3-Hydroxy-2,6-dimethyl-5-methylene-heptanoyl-CoA  (inside)
   Genes: TGME49_242390 or TGME49_317705
   KEGG R06411

5. trans-2-Methyl-5-isopropylhexa-2,5-dienoyl-CoA + H2O <=> 3-Hydroxy-2,6-dimethyl-5-methylene-heptanoyl-CoA, EC 4.2.1.17
   H2O + trans-2-Methyl-5-isopropylhexa-2,5-dienoyl-CoA <-> 3-Hydroxy-2,6-dimethyl-5-methylene-heptanoyl-CoA  (inside)
   Genes: TGME49_317705 or TGME49_242390
   KEGG R06412